Carnobacterium_maltaromaticum_A35_bc79_testmultiplegenomes (TheMEMOLab/SalmonMicrobialGenomeAtlas_SMGA): Vitamin B12 metabolism
Organism: Carnobacterium maltaromaticum
7 reactions and 2 genes.

reaction | equation | compartment | EC | gene rule | PMID
CBIAT: Cobinamide adenyltransferase | ATP + Cobinamide + H+ <-> Adenosyl cobinamide + triphosphate(5-) | cytosol | 2.5.1.17 | (Carnobacterium_maltaromaticum_A35_bc79__testmultiplegenomes.RAST.CDS.521 or Carnobacterium_maltaromaticum_A35_bc79__testmultiplegenomes.RAST.CDS.542) or (Carnobacterium_maltaromaticum_A35_bc79__testmultiplegenomes.RAST.CDS.521 or Carnobacterium_maltaromaticum_A35_bc79__testmultiplegenomes.RAST.CDS.542) | -
ADOCBIK: Adenosyl cobinamide kinase | Adenosyl cobinamide + ATP -> Adenosyl cobinamide phosphate + ADP + H+ | cytosol | 2.7.1.156 | - | -
ACBIPGT: Adenosyl cobinamide phosphate guanyltransferase | Adenosyl cobinamide phosphate + GTP + H+ -> Adenosine-GDP-cobinamide + Diphosphate | cytosol | 2.7.7.62 | - | -
ADOCBLS: Adenosylcobalamin 5-phosphate synthase | Adenosine-GDP-cobinamide + N1-(alpha-D-ribosyl)-5,6-dimethylbenzimidazole -> Adenosylcobalamin + GMP + H+ | cytosol | 2.7.8.26 | - | -
CBLAT: cob(I)alamin adenosyltransferase | ATP + Cob(I)alamin + H+ <-> Adenosylcobalamin + triphosphate(5-) | cytosol | 2.5.1.17 | Carnobacterium_maltaromaticum_A35_bc79__testmultiplegenomes.RAST.CDS.521 or Carnobacterium_maltaromaticum_A35_bc79__testmultiplegenomes.RAST.CDS.542 | -
CYRDAAT: cob(I)yrinic acid a,c-diamide adenosyltransferase | ATP + Cob(I)yrinate a,c diamide + H+ -> Adenosyl cobyrinate diamide + triphosphate(5-) | cytosol | 2.5.1.17 | Carnobacterium_maltaromaticum_A35_bc79__testmultiplegenomes.RAST.CDS.521 or Carnobacterium_maltaromaticum_A35_bc79__testmultiplegenomes.RAST.CDS.542 | -
RZ5PP: alpha-ribazole 5-phosphate phosphatase | N1-(5-Phospho-alpha-D-ribosyl)-5,6-dimethylbenzimidazole + H2O -> phosphate + N1-(alpha-D-ribosyl)-5,6-dimethylbenzimidazole | cytosol | 3.1.3.73 | - | -